One subsystem of 161.90 (emmamglass/Bacterial_Pathogens_GENRE_Database), a genome-scale metabolic model of Treponema pallidum subsp. pallidum: 4 reactions and 2 genes.
The model file names no subsystems; reactions are grouped by the subsystem or pathway that their identifiers have in BiGG, VMH, KEGG or MetaCyc, so a group may be only a fragment of its pathway.
Identifiers like tpa:TP_0888 are KEGG genes, often of other species, which seem to stand in for this genome's matching genes.

1. ATP:riboflavin 5'-phosphotransferase, EC 2.7.1.26
   Riboflavin + ATP <-> ADP + FMN  (cytosol)
   Genes: tpa:TP_0888

2. ATP:FMN adenylyltransferase, EC 2.7.7.2
   ATP + FMN -> PPi + FAD  (cytosol)
   Genes: tpa:TP_0888

3. 5-amino-6-(5-phosphoribitylamino)uracil phosphatase, EC 3.1.3.-, 3.1.3.104
   5-Amino-6--5-phosphoribitylaminouracil + H2O -> 4--1-D-Ribitylamino-5-aminouracil + Phosphate  (cytosol)
   Genes: bao:BAMF_3424

4. FAD nucleotidohydrolase, EC 3.6.1.18, 3.6.1.9
   FAD + H2O -> FMN + AMP + 2 H+  (cytosol)

Subsystem: Riboflavin metabolism